blankName (saracardoso/Metabolic_Models): Galactose metabolism
Organism: Homo sapiens
21 reactions and 29 genes.

1. MAR04130, EC 2.7.1.6
   ATP + galactose → ADP + alpha-D-galactose-1-phosphate + H+  (cytosol)
   Genes: GALK1 or GALK2

2. MAR04131, EC 2.7.7.12
   glucose-1-phosphate + UDP-galactose ⇌ alpha-D-galactose-1-phosphate + UDP-glucose  (cytosol)
   Genes: GALT

3. MAR08767, EC 2.7.7.12
   alpha-D-galactose-1-phosphate + H+ + UTP → PPi + UDP-galactose  (cytosol)
   Genes: GALT

4. MAR04128, EC 5.1.3.2
   UDP-galactose ⇌ UDP-glucose  (cytosol)
   Genes: GALE
   Evidence: PMID 191453, 845161

5. MAR04132, EC 2.7.7.12
   galactose-1-phosphate + UDP-glucose → glucose-1-phosphate + UDP-galactose  (cytosol)
   Genes: GALT
   Evidence: PMID 10993714

6. MAR03944, EC 2.7.7.9
   glucose-1-phosphate + H+ + UTP → PPi + UDP-glucose  (cytosol)
   Genes: UGP2
   Evidence: PMID 223665, 4433565, 4436332, 6318818, 6320876, 8612650

7. MAR04303, EC 3.2.1.10, 3.2.1.20, 3.2.1.48
   H2O + sucrose → fructose + glucose  (extracellular)
   Genes: SI or GAA or GANC or MGAM
   Evidence: PMID 12055199

8. MAR04832, EC 3.2.1.23
   3-keto-beta-D-galactose + glucose → 3-ketolactose + H2O  (extracellular)
   Genes: LCT and GLB1L and GLB1 and TMPPE
   Evidence: PMID 3109378 Closed in the default model.

9. MAR04831, EC 1.1.99.13
   lactose + NAD+ ⇌ 3-ketolactose + H+ + NADH  (extracellular)

10. MAR04414, EC 2.7.1.6
   ATP + galactose → ADP + galactose-1-phosphate + H+  (cytosol)
   Genes: GALK1 or GALK2 or FAM227B
   Evidence: PMID 8908517

11. MAR04415, EC 3.2.1.23, 3.2.1.108
   H2O + lactose → galactose + glucose  (extracellular)
   Genes: LCT and GLB1L and GLB1 and TMPPE
   Evidence: PMID 6786877 Closed in the default model.

12. MAR04416, EC 3.2.1.22, 3.2.1.23
   galactosylglycerol + H2O → galactose + glycerol  (extracellular)
   Genes: GLA or GLB1 or RPL36A
   Evidence: PMID 3569296

13. MAR07674, EC 2.4.1.22
   glucose + UDP-galactose → H+ + lactose + UDP  (Golgi apparatus)
   Genes: B4GALT1 or B4GALT2 or LALBA Closed in the default model.

14. MAR08761, EC 2.7.1.3
   ATP + D-tagatose → ADP + D-tagatose-6-phosphate + H+  (cytosol)
   Genes: KHK

15. MAR04774, EC 2.7.1.11
   CDP + H+ + tagatose-1,6-bisphosphate ⇌ CTP + D-tagatose-6-phosphate  (cytosol)
   Genes: PFKP or PFKL or PFKM
   Evidence: PMID 131802, 1810251, 193556, 2987258, 6091737

16. MAR04775, EC 2.7.1.11
   D-tagatose-6-phosphate + ITP ⇌ H+ + IDP + tagatose-1,6-bisphosphate  (cytosol)
   Genes: PFKP or PFKL or PFKM
   Evidence: PMID 131802, 1810251

17. MAR08762, EC 4.1.2.13
   D-tagatose-6-phosphate ⇌ DHAP + glyceraldehyde  (cytosol)
   Genes: ALDOC or ALDOB or ALDOA or LOC112694756

18. D-Tagatose 1-Phosphate D-Glyceraldehyde-3-Phosphate-Lyase (MAR01038), EC 4.1.2.13
   D-Tagatose 1-Phosphate ⇌ DHAP + glyceraldehyde  (cytosol)
   Genes: ALDOB
   Evidence: PMID 2996495, 6284103, 6298387

19. MAR08764, EC 3.2.1.108
   H2O + lactose → galactose + glucose  (lysosome)
   Genes: LCT Closed in the default model.

20. MAR08766, EC 1.1.1.21
   galactose + H+ + NADPH ⇌ galactitol + NADP+  (cytosol)
   Genes: AKR1B1 or AKR1B10

21. Ketohexokinase (D-Tagatose) (MAR01472), EC 2.7.1.3
   ATP + D-tagatose → ADP + H+ + D-Tagatose 1-Phosphate  (cytosol)
   Genes: KHK
   Evidence: PMID 2996495, 6284103, 6298387